gimme_rna_output (diCenzo-GC/Tn-Core): Lipopolysaccharide biosynthesis
Organism: an organism or community that the file does not name
18 reactions and 8 genes.
The model file names no subsystems; reactions are grouped by the subsystem or pathway that their identifiers have in BiGG, VMH, KEGG or MetaCyc, so a group may be only a fragment of its pathway.

reaction | equation | compartment | EC | gene rule | PMID
rxn06729_c0: 3 Hydroxytetradecanoly acyl carrier protein UDP N acetyl | HMA + UDP-N-acetylglucosamine → ACP + UDP-3-O-(beta-hydroxymyristoyl)-N-acetylglucosamine | cytosol | 2.3.1.129 | smc02091 | -
rxn03146_c0: UDP-3-O-acetylglucosamine deacetylase | H2O + UDP-3-O-(beta-hydroxymyristoyl)-N-acetylglucosamine ⇌ Acetate + UDP-3-O-(beta-hydroxymyristoyl)-D-glucosamine | cytosol | 3.5.1.108 | smc01875 | -
rxn06723_c0: UDP-3-O-(3-hydroxymyristoyl)glucosamine acyltransferase | HMA + UDP-3-O-(beta-hydroxymyristoyl)-D-glucosamine → H+ + ACP + UDP-2,3-bis(3-hydroxytetradecanoyl)glucosamine | cytosol | 2.3.1.191 | smc02093 | -
rxn03159_c0: UDP-2,3-bis(3-hydroxytetradecanoyl)-beta-D-glucosamine:2,3-bis-(3- | Lipid X + UDP-2,3-bis(3-hydroxytetradecanoyl)glucosamine ⇌ UDP + Lipid A disaccharide | cytosol | 2.4.1.182 | smc02089 | -
rxn03181_c0: ATP:2,3,2',3'-tetrakis(3-hydroxytetradecanoyl)-D-glucosaminyl-beta- | ATP + Lipid A disaccharide ⇌ ADP + Lipid IV(A) | cytosol | 2.7.1.130 | smc00892 | -
rxn03182_c0: 3-deoxy-D-manno-octulosonic acid transferase | CMP-KDO + Lipid IV(A) → CMP + KDO-lipid IV(A) | cytosol | 2.4.99.12 | unknown gene | -
rxn03439_c0: 3-deoxy-D-manno-octulosonic acid transferase | CMP-KDO + KDO-lipid IV(A) → CMP + kdo2-lipid iva | cytosol | 2.4.99.13 | unknown gene | -
rxn06865_c0: Endotoxin Synthesis (lauroyl transferase) | Dodecanoyl-ACP + kdo2-lipid iva → ACP + Lauroyl-KDO2-lipid IV(A) | cytosol | 2.3.1.-, 2.3.1.241 | smc04268 | -
rxn06848_c0: Endotoxin Synthesis (myristoyl transferase) | Lauroyl-KDO2-lipid IV(A) + Myristoyl-ACP → ACP + kdo2-lipid a | cytosol | 2.3.1.- | unknown gene | -
rxn03130_c0: UDP-2,3-bis(3-hydroxytetradecanoyl)glucosamine diphosphatase | H2O + UDP-2,3-bis(3-hydroxytetradecanoyl)glucosamine → UMP + Lipid X | cytosol | 3.6.1.54 | unknown gene | -
rxn02331_c0: 2-Dehydro-3-deoxy-D-octonate-8-phosphate | H2O + Phosphoenolpyruvate + D-Arabinose5-phosphate → H+ + Phosphate + 3-Deoxy-D-manno-octulosonate8-phosphate | cytosol | 2.5.1.55, 4.1.2.16 | smc01027 | -
rxn02404_c0: 3-Deoxy-D-manno-octulosonate-8-phosphate 8-phosphohydrolase | H2O + 3-Deoxy-D-manno-octulosonate8-phosphate → H+ + Phosphate + KDO | cytosol | 3.1.3.45 | unknown gene | -
rxn02405_c0: CTP:3-deoxy-D-manno-octulosonate cytidylyltransferase | CTP + KDO → PPi + CMP-KDO | cytosol | 2.7.7.38 | smc02898 | -
rxn03917_c0: sedoheptulose 7-phosphate isomerase | Sedoheptulose7-phosphate → D-Glycero-D-manno-heptose7-phosphate | cytosol | 5.3.1.28 | unknown gene | -
rxn03918_c0: D-glycero-D-manno-heptose 7-phosphate kinase | ATP + D-Glycero-D-manno-heptose7-phosphate → ADP + D-Glycero-D-manno-heptose1-7-bisphosphate | cytosol | 2.7.1.167 | unknown gene | -
rxn03919_c0: D-glycero-D-manno-heptose 1,7-bisphosphate phosphatase | H2O + D-Glycero-D-manno-heptose1-7-bisphosphate → H+ + Phosphate + D-Glycero-D-manno-heptose1-phosphate | cytosol | 3.1.3.82 | unknown gene | -
rxn03916_c0: D-glycero-D-manno-hepose 1-phosphate adenyltransferase | ATP + D-Glycero-D-manno-heptose1-phosphate → PPi + ADP-D-glycero-D-manno-heptose | cytosol | 2.7.7.70 | unknown gene | -
rxn03511_c0: ADP-D-glycero-D-manno-heptose 6-epimerase | ADP-D-glycero-D-manno-heptose → ADP-L-glycero-D-manno-heptose | cytosol | 5.1.3.20 | unknown gene | -

Genes: smc02091, smc01027, smc02089, smc04268, smc02898, smc01875, smc00892, smc02093